# Carbon metabolism - Chlamydia trachomatis F/SW4
KEGG pathway cfs01200
Organism: Chlamydia trachomatis F/SW4 (Prokaryotes > Bacteria > Chlamydiota > Chlamydia)
Genes are placed on KEGG's reference pathway by orthology. The organism may not use every step.
Class: Pathway map

Pentose phosphate pathway (Pentose phosphate cycle) (module M00004, complete in this genome)
1. beta-D-Glucose 6-phosphate => D-Glucono-1,5-lactone 6-phosphate. beta-D-Glucose 6-phosphate + NADP+ <=> D-Glucono-1,5-lactone 6-phosphate + NADPH + H+ (R02736, EC 1.1.1.363, 1.1.1.49). Catalysed by glucose-6-phosphate 1-dehydrogenase: zwf (FSW4_1861). Alternatively: beta-D-Glucose 6-phosphate + NAD+ <=> D-Glucono-1,5-lactone 6-phosphate + NADH + H+ (R10907, EC 1.1.1.363). Catalysed by glucose-6-phosphate 1-dehydrogenase: zwf.
2. D-Glucono-1,5-lactone 6-phosphate => 6-Phospho-D-gluconate. D-Glucono-1,5-lactone 6-phosphate + H2O <=> 6-Phospho-D-gluconate (R02035, EC 3.1.1.31). Catalysed by 6-phosphogluconolactonase: devB (FSW4_1871).
3. 6-Phospho-D-gluconate => D-Ribulose 5-phosphate. 6-Phospho-D-gluconate + NADP+ <=> D-Ribulose 5-phosphate + CO2 + NADPH + H+ (R01528, EC 1.1.1.44). Catalysed by 6-phosphogluconate dehydrogenase: gnd (FSW4_0641). Alternatively: 6-Phospho-D-gluconate + NAD+ <=> D-Ribulose 5-phosphate + CO2 + NADH + H+ (R10221, EC 1.1.1.343). Catalysed by 6-phosphogluconate dehydrogenase: gnd.
4. D-Ribulose 5-phosphate <=> D-Xylulose 5-phosphate (R01529, EC 5.1.3.1). Catalysed by ribulose-phosphate 3-epimerase: araD (FSW4_1221).
5. From the product of step 3: D-Ribulose 5-phosphate <=> D-Ribose 5-phosphate. D-Ribose 5-phosphate <=> D-Ribulose 5-phosphate (R01056, EC 5.3.1.6). Catalysed by ribose 5-phosphate isomerase A: rpiA (FSW4_2141).
6. D-Ribose 5-phosphate + D-Xylulose 5-phosphate <=> Sedoheptulose 7-phosphate + D-Glyceraldehyde 3-phosphate. Sedoheptulose 7-phosphate + D-Glyceraldehyde 3-phosphate <=> D-Ribose 5-phosphate + D-Xylulose 5-phosphate (R01641, EC 2.2.1.1). Catalysed by transketolase: tktB (FSW4_7621).
7. Sedoheptulose 7-phosphate + D-Glyceraldehyde 3-phosphate <=> D-Erythrose 4-phosphate + D-Fructose 6-phosphate (R08575, EC 2.2.1.2). Catalysed by transaldolase: tal (FSW4_3151).
8. D-Erythrose 4-phosphate + D-Xylulose 5-phosphate <=> D-Fructose 6-phosphate + D-Glyceraldehyde 3-phosphate. D-Fructose 6-phosphate + D-Glyceraldehyde 3-phosphate <=> D-Erythrose 4-phosphate + D-Xylulose 5-phosphate (R01067, EC 2.2.1.1). Catalysed by transketolase: tktB.
9. D-Fructose 6-phosphate <=> alpha-D-Glucose 6-phosphate. alpha-D-Glucose 6-phosphate <=> D-Fructose 6-phosphate (R13199, EC 5.3.1.9). Catalysed by glucose-6-phosphate isomerase: pgi (FSW4_3831).
10. alpha-D-Glucose 6-phosphate <=> beta-D-Glucose 6-phosphate (R02739, EC 5.3.1.9). Catalysed by glucose-6-phosphate isomerase: pgi.

Glycolysis, core module involving three-carbon compounds (module M00002, complete in this genome)
1. Glycerone phosphate <=> D-Glyceraldehyde 3-phosphate. D-Glyceraldehyde 3-phosphate <=> Glycerone phosphate (R01015, EC 5.3.1.1). Catalysed by triosephosphate isomerase (TIM): tpiS (FSW4_3311).
2. D-Glyceraldehyde 3-phosphate <=> 3-Phospho-D-glyceroyl phosphate. D-Glyceraldehyde 3-phosphate + Orthophosphate + NAD+ <=> 3-Phospho-D-glyceroyl phosphate + NADH + H+ (R01061, EC 1.2.1.12). Catalysed by glyceraldehyde 3-phosphate dehydrogenase (phosphorylating): gapA (FSW4_5151).
3. 3-Phospho-D-glyceroyl phosphate <=> 3-Phospho-D-glycerate. ATP + 3-Phospho-D-glycerate <=> ADP + 3-Phospho-D-glyceroyl phosphate (R01512, EC 2.7.2.3). Catalysed by phosphoglycerate kinase: pgk (FSW4_7051).
4. 3-Phospho-D-glycerate <=> 2-Phospho-D-glycerate. 2-Phospho-D-glycerate <=> 3-Phospho-D-glycerate (R01518, EC 5.4.2.11). Catalysed by 2,3-bisphosphoglycerate-dependent phosphoglycerate mutase: pgmA (FSW4_7341).
5. 2-Phospho-D-glycerate <=> Phosphoenolpyruvate. 2-Phospho-D-glycerate <=> Phosphoenolpyruvate + H2O (R00658, EC 4.2.1.11). Catalysed by enolase 1/2/3: eno (FSW4_5971).
6. Phosphoenolpyruvate => Pyruvate. ATP + Pyruvate <=> ADP + Phosphoenolpyruvate (R00200, EC 2.7.1.40). Catalysed by pyruvate kinase: pykF (FSW4_3361).

Reductive pentose phosphate cycle (Calvin cycle) (module M00165, partly present)
1. CO2 + D-Ribulose 1,5-bisphosphate => 3-Phospho-D-glycerate. Reaction R00024. No gene is listed for this step.
2. 3-Phospho-D-glycerate <=> 3-Phospho-D-glyceroyl phosphate. Reaction R01512 (pgk), as in step 3 of module M00002.
3. 3-Phospho-D-glyceroyl phosphate <=> D-Glyceraldehyde 3-phosphate. Reaction R01061 (gapA), as in step 2 of module M00002.
4. D-Glyceraldehyde 3-phosphate <=> Glycerone phosphate. Reaction R01015 (tpiS), as in step 1 of module M00002.
5. D-Glyceraldehyde 3-phosphate + Glycerone phosphate <=> D-Fructose 1,6-bisphosphate. D-Fructose 1,6-bisphosphate <=> Glycerone phosphate + D-Glyceraldehyde 3-phosphate (R01068, EC 4.1.2.13). Catalysed by fructose-bisphosphate aldolase, class I: dhnA (FSW4_2161).
6. D-Fructose 1,6-bisphosphate => D-Fructose 6-phosphate. Reaction R00762. No gene is listed for this step.
7. D-Fructose 6-phosphate + D-Glyceraldehyde 3-phosphate <=> D-Erythrose 4-phosphate + D-Xylulose 5-phosphate. Reaction R01067 (tktB), as in step 8 of module M00004.
8. D-Erythrose 4-phosphate + Glycerone phosphate => Sedoheptulose 1,7-bisphosphate. Sedoheptulose 1,7-bisphosphate <=> Glycerone phosphate + D-Erythrose 4-phosphate (R01829, EC 4.1.2.13). Catalysed by fructose-bisphosphate aldolase, class I: dhnA.
9. From the product of step 7: D-Erythrose 4-phosphate + D-Fructose 6-phosphate <=> Sedoheptulose 7-phosphate + D-Glyceraldehyde 3-phosphate. Reaction R08575 (tal), as in step 7 of module M00004.
10. From the product of step 8: Sedoheptulose 1,7-bisphosphate => Sedoheptulose 7-phosphate. Reaction R01845. No gene is listed for this step.
11. Sedoheptulose 7-phosphate + D-Glyceraldehyde 3-phosphate <=> D-Ribose 5-phosphate + D-Xylulose 5-phosphate. Reaction R01641 (tktB), as in step 6 of module M00004.
12. D-Ribose 5-phosphate <=> D-Ribulose 5-phosphate. Reaction R01056 (rpiA), as in step 5 of module M00004.
13. From the product of step 11: D-Xylulose 5-phosphate <=> D-Ribulose 5-phosphate. Reaction R01529 (araD), as in step 4 of module M00004.
14. D-Ribulose 5-phosphate => D-Ribulose 1,5-bisphosphate. Reaction R01523. No gene is listed for this step.

Further reactions
  Acetyl-CoA => Malonyl-CoA. ATP + Acetyl-CoA + HCO3- <=> ADP + Orthophosphate + Malonyl-CoA (R00742, EC 6.4.1.2). Catalysed by acetyl-CoA carboxylase, biotin carboxylase subunit: accC (FSW4_1251); acetyl-CoA carboxylase carboxyl transferase subunit alpha: accA (FSW4_2671); acetyl-CoA carboxylase carboxyl transferase subunit beta: accD (FSW4_2951); acetyl-CoA carboxylase biotin carboxyl carrier protein: accB (FSW4_1241).
  Fumarate <=> (S)-Malate. (S)-Malate <=> Fumarate + H2O (R01082, EC 4.2.1.2). Catalysed by fumarate hydratase, class II: fumC (FSW4_8711).
  Oxaloacetate <=> (S)-Malate. (S)-Malate + NAD+ <=> Oxaloacetate + NADH + H+ (R00342, EC 1.1.1.37). Catalysed by malate dehydrogenase: mdhC (FSW4_3811).
  Succinate <=> Succinyl-CoA. ATP + Succinate + CoA <=> ADP + Orthophosphate + Succinyl-CoA (R00405, EC 6.2.1.5). Catalysed by succinyl-CoA synthetase alpha subunit: sucD (FSW4_8371); succinyl-CoA synthetase beta subunit: sucC (FSW4_8361).
  D-Fructose 6-phosphate => D-Fructose 1,6-bisphosphate. ATP + D-Fructose 6-phosphate <=> ADP + D-Fructose 1,6-bisphosphate (R00756, EC 2.7.1.11). Catalysed by 6-phosphofructokinase 1: pfkA (FSW4_2061).
  Glycine => L-Serine. 5,10-Methylenetetrahydrofolate + Glycine + H2O <=> Tetrahydrofolate + L-Serine (R00945, EC 2.1.2.1). Catalysed by glycine hydroxymethyltransferase: glyA (FSW4_4401).
  Glycine => Ammonia. Glycine + Tetrahydrofolate + NAD+ <=> 5,10-Methylenetetrahydrofolate + Ammonia + CO2 + NADH + H+ (R01221, EC 1.4.1.27). Catalysed by dihydrolipoyl dehydrogenase: lpdA (FSW4_5671); glycine cleavage system H protein: gcsH (FSW4_2841).
  10-Formyltetrahydrofolate => 5,10-Methenyltetrahydrofolate. 5,10-Methenyltetrahydrofolate + H2O <=> 10-Formyltetrahydrofolate + H+ (R01655, EC 3.5.4.9). Catalysed by methylenetetrahydrofolate dehydrogenase (NADP+) / methenyltetrahydrofolate cyclohydrolase: folD (FSW4_0791).
  5,10-Methenyltetrahydrofolate => 5,10-Methylenetetrahydrofolate. 5,10-Methylenetetrahydrofolate + NADP+ <=> 5,10-Methenyltetrahydrofolate + NADPH (R01220, EC 1.5.1.5). Catalysed by methylenetetrahydrofolate dehydrogenase (NADP+) / methenyltetrahydrofolate cyclohydrolase: folD.
  Dihydrolipoylprotein => Lipoylprotein. Dihydrolipoylprotein + NAD+ <=> Lipoylprotein + NADH + H+ (R03815, EC 1.8.1.4). Catalysed by dihydrolipoyl dehydrogenase: lpdA.
  Pyruvate => Acetyl-CoA. Pyruvate + CoA + NAD+ <=> Acetyl-CoA + CO2 + NADH + H+ (R00209, EC 1.2.1.104). Catalysed by pyruvate dehydrogenase E1 component subunit alpha: pdhA (FSW4_2471); pyruvate dehydrogenase E1 component subunit beta: pdhB (FSW4_2481); dihydrolipoyl dehydrogenase: lpdA; pyruvate dehydrogenase E2 component (dihydrolipoyllysine-residue acetyltransferase): pdhC (FSW4_2491).
  2-Oxoglutarate => Succinyl-CoA. 2-Oxoglutarate + CoA + NAD+ <=> Succinyl-CoA + CO2 + NADH + H+ (R08549, EC 1.2.1.105). Catalysed by 2-oxoglutarate dehydrogenase E1 component: sucA (FSW4_0551); dihydrolipoyl dehydrogenase: lpdA; 2-oxoglutarate dehydrogenase E2 component (dihydrolipoamide succinyltransferase): sucB (FSW4_0561), sucB_1 (FSW4_4061).
  alpha-D-Glucose 6-phosphate <=> beta-D-Fructose 6-phosphate (R02740, EC 5.3.1.9). Catalysed by glucose-6-phosphate isomerase: pgi.

Modules complete in this genome
  Glycolysis, core module involving three-carbon compounds (M00002)
  Pentose phosphate pathway (Pentose phosphate cycle) (M00004)
  Pentose phosphate pathway, oxidative phase, glucose-6P => ribulose-5P (M00006)
  Pentose phosphate pathway, non-oxidative phase, fructose-6P => ribose-5P (M00007)
  Pyruvate oxidation, pyruvate => acetyl-CoA (M00307)
